Tryptophan metabolism in Helicobacter pylori Shi417
Subsystem of AGORA2 Helicobacter pylori Shi417, a genome-scale metabolic model of Helicobacter pylori Shi417, version 2.01. It holds 13 reactions and 20 genes.
Reactions are grouped by the subsystem they have in other AGORA2 strains.

1. Acetyl Coenzyme A C-Acetyltransferase (ACACT1r), EC 2.3.1.9
   2 Acetyl-CoA <=> Acetoacetyl-CoA + CoA  (cytoplasm)
   Genes: HPSH417_RS03240 or HPSH417_RS03240 or WP_001006991.1

2. 2-Aminomuconate Reductase (AMCOXO), EC 1.5.1.-
   2-aminomuconate(2-) + H2O + H+ + NADPH => 2-oxoadipate(2-) + NADP+ + Ammonium  (cytoplasm)
   Genes: WP_001169348.1

3. anthranilate synthase (ANS), EC 4.1.3.27
   chorismate + L-glutamine => anthranilate + L-glutamate + H+ + Pyruvate  (cytoplasm)
   Genes: 1163739.3.1278_2.peg or 1163739.3.1279_1.peg

4. anthranilate phosphoribosyltransferase (ANPRT), EC 2.4.2.18
   anthranilate + 5-Phospho-alpha-D-ribose 1-diphosphate => Diphosphate + N-(5-Phospho-D-ribosyl)anthranilate  (cytoplasm)
   Genes: 1163739.3.1277_5.peg

5. phosphoribosylanthranilate isomerase (PRAI), EC 5.3.1.24
   N-(5-Phospho-D-ribosyl)anthranilate <=> 1-(2-Carboxyphenylamino)-1-deoxy-D-ribulose 5-phosphate  (cytoplasm)
   Genes: 1163739.3.1276_9_6.peg

6. indole-3-glycerol-phosphate synthase (IGPS), EC 4.1.1.48
   1-(2-Carboxyphenylamino)-1-deoxy-D-ribulose 5-phosphate + H+ => C-(3-Indolyl)-glycerol 3-phosphate + CO2 + H2O  (cytoplasm)
   Genes: 1163739.3.1276_9_6.peg

7. tryptophan synthase (indoleglycerol phosphate) (TRPS1), EC 4.2.1.20
   C-(3-Indolyl)-glycerol 3-phosphate + L-serine => Glyceraldehyde 3-phosphate + H2O + L-tryptophan  (cytoplasm)
   Genes: 1163739.3.1274_10.peg or 1163739.3.1275_11.peg

8. (1S,2R)-1-C-(indol-3-yl)glycerol 3-phosphate (TRPS3r), EC 4.2.1.20
   C-(3-Indolyl)-glycerol 3-phosphate <=> Glyceraldehyde 3-phosphate + Indole  (cytoplasm)
   Genes: (HPSH417_RS06220 and HPSH417_RS06225) or HPSH417_RS00785

9. tryptophan synthase (indole) (TRPS2), EC 4.2.1.122, 4.2.1.20
   Indole + L-serine => H2O + L-tryptophan  (cytoplasm)
   Genes: (HPSH417_RS06220 and HPSH417_RS06225) or HPSH417_RS00785

10. anthranilate synthase 2 (ANS2), EC 4.1.3.27
   chorismate + Ammonium => anthranilate + H2O + H+ + Pyruvate  (cytoplasm)
   Genes: HPSH417_RS06245 and HPSH417_RS06240

11. 5-(2-Formylethyl)-4,6-dihydroxypicolinate: NADP+ Oxidoreductase (FEDHPNTOR)
   5-(beta-Formylethyl)-4,6-dihydroxypicolinate + H2O + NADP+ <=> 5-(beta-Carboxyethyl)-4,6-dihydroxypicolinate + 2 H+ + NADPH  (cytoplasm)
   Genes: HPSH417_RS05755 or WP_000860954.1

12. 5-(2-Formylethyl)-4,6-dihydroxypicolinate: NAD+ Oxidoreductase (FEDHPOR)
   5-(beta-Formylethyl)-4,6-dihydroxypicolinate + H2O + NAD+ <=> 5-(beta-Carboxyethyl)-4,6-dihydroxypicolinate + 2 H+ + NADH  (cytoplasm)
   Genes: HPSH417_RS05755 or WP_000860954.1

13. Catalase (HMR_4227), EC 1.11.1.6
   2 3-hydroxyanthranilate + 4 O2 => Cinnavalininate + 2 Hydrogen peroxide + 4 H+ + 2 superoxide  (cytoplasm)
   Genes: WP_000247397.1 or HPSH417_RS04160 or HPSH417_RS02270 or WP_000719629.1

Genes: HPSH417_RS03240, WP_001006991.1, WP_001169348.1, 1163739.3.1277_5.peg, 1163739.3.1278_2.peg, 1163739.3.1279_1.peg, HPSH417_RS06245, HPSH417_RS06240, HPSH417_RS05755, WP_000860954.1, WP_000247397.1, HPSH417_RS04160, HPSH417_RS02270, WP_000719629.1, 1163739.3.1276_9_6.peg, 1163739.3.1274_10.peg, 1163739.3.1275_11.peg, HPSH417_RS06220, HPSH417_RS06225, HPSH417_RS00785